Reactions with no subsystem in Carboxydothermus hydrogenoformans (part 2 of 3)
Subsystem of Carboxydothermus_hydrogenoformans_Z-2901_SEED_model (yw595/SEED), a genome-scale metabolic model of Carboxydothermus hydrogenoformans. It holds 510 reactions and 220 genes.

157. diacylglycerol kinase (n-C16:0) (rxn08297), EC 2.7.1.107
   ATP + 1,2-Diacyl-sn-glycerol dihexadecanoyl <=> ADP + 1,2-dihexadecanoyl-sn-glycerol 3-phosphate  (cytosol)
   Genes: peg.761

158. CDP-diacylglycerol synthetase (n-C16:0) (rxn08309), EC 2.7.7.41
   CTP + 1,2-dihexadecanoyl-sn-glycerol 3-phosphate <=> PPi + CDP-1,2-dihexadecanoylglycerol  (cytosol)
   Genes: peg.2224

159. Phosphatidylserine syntase (n-C16:0) (rxn09208), EC 2.7.8.8
   L-Serine + CDP-1,2-dihexadecanoylglycerol => CMP + H+ + phosphatidylserine dihexadecanoyl  (cytosol)
   Genes: peg.324

160. Phosphatidylserine decarboxylase (n-C16:0) (rxn09200), EC 4.1.1.65
   2 H+ + phosphatidylserine dihexadecanoyl <=> CO2 + phosphatidylethanolamine dihexadecanoyl  (cytosol)
   Genes: peg.323

161. 1-hexadecanoyl-sn-glycerol 3-phosphate O-acyltransferase (n-C16:0) (rxn08086), EC 2.3.1.51
   Palmitoyl-ACP + 1-hexadecanoyl-sn-glycerol 3-phosphate => ACP + 1,2-dihexadecanoyl-sn-glycerol 3-phosphate  (cytosol)
   Genes: peg.2545

162. Lysophospholipase L2 (2-acylglycerophosphotidate, n-C16:0) (rxn08820), EC 3.1.1.5
   H2O + 2-hexadecanoyl-sn-glycerol 3-phosphate <=> H+ + Glycerol-3-phosphate + Palmitate  (cytosol)
   Genes: peg.212

163. CTP:sn-glycerol-3-phosphate cytidylyltransferase (rxn00621), EC 2.7.7.39
   CTP + Glycerol-3-phosphate <=> PPi + CDPglycerol  (cytosol)
   Genes: GAPFILLING

164. stearoyl-lipoteichoic acid synthesis (n=24), linked, unsubstituted (rxn10291), EC 2.7.8.12
   24 CDPglycerol + Diglucosyl-1,2 distearoylglycerol <=> 24 CMP + Stearoyllipoteichoic acid (n=24), linked, unsubstituted  (cytosol)
   Genes: INITIALGAPFILLING

165. stearoyl-lipoteichoic acid synthesis (n=24), linked, N-acetylglucosamine substituted (rxn10309), EC 2.7.8.-
   24 UDP-N-acetylglucosamine + Stearoyllipoteichoic acid (n=24), linked, unsubstituted <=> 24 UDP + Stearoyllipoteichoic acid (n=24), linked, N-acetyl-D-glucosamine  (cytosol)
   Genes: peg.1989

166. stearoyl-lipoteichoic acid synthesis (n=24), linked, glucose substituted (rxn10300), EC 2.4.1.52
   24 UDP-glucose + Stearoyllipoteichoic acid (n=24), linked, unsubstituted <=> 24 UDP + Stearoyllipoteichoic acid (n=24), linked, glucose substituted  (cytosol)
   Genes: INITIALGAPFILLING

167. stearoyl-lipoteichoic acid synthesis (n=24), unlinked, D-alanine substituted (rxn10318)
   24 ATP + 24 D-Alanine + Stearoyllipoteichoic acid (n=24), linked, unsubstituted => 24 PPi + 24 AMP + Stearoyllipoteichoic acid (n=24), linked, D-alanine substituted  (cytosol)
   Genes: INITIALGAPFILLING

168. isoheptadecanoyl-lipoteichoic acid synthesis (n=24), linked, unsubstituted (rxn10292), EC 2.7.8.12
   24 CDPglycerol + Diglucosyl-1,2 diisoheptadecanoylglycerol <=> 24 CMP + Isoheptadecanoyllipoteichoic acid (n=24), linked, unsubstituted  (cytosol)
   Genes: INITIALGAPFILLING

169. isoheptadecanoyl-lipoteichoic acid synthesis (n=24), linked, N-acetylglucosamine substituted (rxn10310), EC 2.7.8.-
   24 UDP-N-acetylglucosamine + Isoheptadecanoyllipoteichoic acid (n=24), linked, unsubstituted <=> 24 UDP + Isoheptadecanoyllipoteichoic acid (n=24), linked, N-acetyl-D-glucosamine  (cytosol)
   Genes: peg.1989

170. isoheptadecanoyl-lipoteichoic acid synthesis (n=24), linked, glucose substituted (rxn10301), EC 2.4.1.52
   24 UDP-glucose + Isoheptadecanoyllipoteichoic acid (n=24), linked, unsubstituted <=> 24 UDP + Isoheptadecanoyllipoteichoic acid (n=24), linked, glucose substituted  (cytosol)
   Genes: INITIALGAPFILLING

171. isoheptadecanoyl-lipoteichoic acid synthesis (n=24), unlinked, D-alanine substituted (rxn10319)
   24 ATP + 24 D-Alanine + Isoheptadecanoyllipoteichoic acid (n=24), linked, unsubstituted => 24 PPi + 24 AMP + Isoheptadecanoyllipoteichoic acid (n=24), linked, D-alanine substituted  (cytosol)
   Genes: INITIALGAPFILLING

172. anteisoheptadecanoyl-lipoteichoic acid synthesis (n=24), linked, unsubstituted (rxn10293), EC 2.7.8.12
   24 CDPglycerol + Diglucosyl-1,2 dianteisoheptadecanoylglycerol <=> 24 CMP + Anteisoheptadecanoyllipoteichoic acid (n=24), linked, unsubstituted  (cytosol)
   Genes: INITIALGAPFILLING

173. anteisoheptadecanoyl-lipoteichoic acid synthesis (n=24), linked, N-acetylglucosamine substituted (rxn10311), EC 2.7.8.-
   24 UDP-N-acetylglucosamine + Anteisoheptadecanoyllipoteichoic acid (n=24), linked, unsubstituted <=> 24 UDP + Anteisoheptadecanoyllipoteichoic acid (n=24), linked, N-acetyl-D-glucosamine  (cytosol)
   Genes: peg.1989

174. anteisoheptadecanoyl-lipoteichoic acid synthesis (n=24), linked, glucose substituted (rxn10302), EC 2.4.1.52
   24 UDP-glucose + Anteisoheptadecanoyllipoteichoic acid (n=24), linked, unsubstituted <=> 24 UDP + Anteisoheptadecanoyllipoteichoic acid (n=24), linked, glucose substituted  (cytosol)
   Genes: INITIALGAPFILLING

175. anteisoheptadecanoyl-lipoteichoic acid synthesis (n=24), unlinked, D-alanine substituted (rxn10320)
   24 ATP + 24 D-Alanine + Anteisoheptadecanoyllipoteichoic acid (n=24), linked, unsubstituted => 24 PPi + 24 AMP + Anteisoheptadecanoyllipoteichoic acid (n=24), linked, D-alanine substituted  (cytosol)
   Genes: INITIALGAPFILLING

176. Lysophospholipase L1 (2-acylglycerophosphoethanolamine, n-C16:0) (periplasm) (rxn08806), EC 3.1.1.5
   H2O + 1-Acyl-sn-glycero-3-phosphoethanolamine hexadecanoyl <=> H+ + Palmitate + Glycerophosphoethanolamine  (cytosol)
   Genes: peg.212

177. Lysophospholipase L2 (2-acylglycerophosphoethanolamine, n-C16:0) (rxn08841), EC 3.1.1.5
   H2O + 2-Acyl-sn-glycero-3-phosphoethanolamine (n-C16:0) <=> H+ + Palmitate + Glycerophosphoethanolamine  (cytosol)
   Genes: peg.212

178. Lysophospholipase L1 (2-acylglycerophosphoglycerol, n-C16:0) (periplasm) (rxn08813), EC 3.1.1.5
   H2O + 1-Acyl-sn-glycero-3-phosphoglycerol hexadecanoyl <=> H+ + Palmitate + Glycerophosphoglycerol  (cytosol)
   Genes: peg.212

179. Lysophospholipase L2 (2-acylglycerophosphoglycerol, n-C16:0) (rxn08848), EC 3.1.1.5
   H2O + 2-Acyl-sn-glycero-3-phosphoglycerol hexadecanoyl <=> H+ + Palmitate + Glycerophosphoglycerol  (cytosol)
   Genes: peg.212

180. Lysophospholipase L1 (2-acylglycerophosphoglycerol, n-C18:0) (periplasm) (rxn08815), EC 3.1.1.5
   H2O + 1-Acyl-sn-glycero-3-phosphoglycerol octadecanoyl <=> H+ + ocdca + Glycerophosphoglycerol  (cytosol)
   Genes: peg.212

181. fatty-acid--CoA ligase (octadecanoate) (rxn09449), EC 6.2.1.3
   ATP + CoA + H+ + ocdca => PPi + AMP + strcoa  (cytosol)
   Genes: (peg.1760) or (peg.2111) or (peg.2115) or (peg.2616) or (peg.828)

182. Lysophospholipase L2 (2-acylglycerophosphoethanolamine, n-C18:0) (rxn08843), EC 3.1.1.5
   H2O + 2-Acyl-sn-glycero-3-phosphoethanolamine (n-C18:0) <=> H+ + Glycerophosphoethanolamine + ocdca  (cytosol)
   Genes: peg.212

183. Lysophospholipase L2 (2-acylglycerophosphoethanolamine, n-C16:1) (rxn08842), EC 3.1.1.5
   H2O + 2-Acyl-sn-glycero-3-phosphoethanolamine hexadec-9-enoyl <=> H+ + Glycerophosphoethanolamine + hexadecenoate  (cytosol)
   Genes: peg.212

184. Lysophospholipase L1 (2-acylglycerophosphoethanolamine, n-C16:1) (periplasm) (rxn08807), EC 3.1.1.5
   H2O + 1-Acyl-sn-glycero-3-phosphoethanolamine hexadec-9-enoyl <=> H+ + Glycerophosphoethanolamine + hexadecenoate  (cytosol)
   Genes: peg.212

185. Lysophospholipase L1 (2-acylglycerophosphoethanolamine, n-C18:1) (periplasm) (rxn08809), EC 3.1.1.5
   H2O + L-2-Lysophosphatidylethanolamine <=> H+ + Glycerophosphoethanolamine + octadecenoate  (cytosol)
   Genes: peg.212

186. Lysophospholipase L2 (2-acylglycerophosphoethanolamine, n-C18:1) (rxn08844), EC 3.1.1.5
   H2O + 2-Acyl-sn-glycero-3-phosphoethanolamine octadec-11-enoyl <=> H+ + Glycerophosphoethanolamine + octadecenoate  (cytosol)
   Genes: peg.212

187. Lysophospholipase L1 (2-acylglycerophosphoethanolamine, n-C14:0) (periplasm) (rxn08804), EC 3.1.1.5
   H2O + 1-Acyl-sn-glycero-3-phosphoethanolamine tetradecanoyl <=> H+ + Glycerophosphoethanolamine + Myristic acid  (cytosol)
   Genes: peg.212

188. Lysophospholipase L2 (2-acylglycerophosphoethanolamine, n-C14:0) (rxn08839), EC 3.1.1.5
   H2O + 2-Acyl-sn-glycero-3-phosphoethanolamine tetradecanoyl <=> H+ + Glycerophosphoethanolamine + Myristic acid  (cytosol)
   Genes: peg.212

189. Lysophospholipase L1 (2-acylglycerophosphoethanolamine, n-C14:1) (periplasm) (rxn08805), EC 3.1.1.5
   H2O + 1-Acyl-sn-glycero-3-phosphoethanolamine tetradec-7-enoyl <=> H+ + Glycerophosphoethanolamine + tetradecenoate  (cytosol)
   Genes: peg.212

190. Lysophospholipase L2 (2-acylglycerophosphoethanolamine, n-C12:0) (rxn08838), EC 3.1.1.5
   H2O + 2-Acyl-sn-glycero-3-phosphoethanolamine dodecanoyl <=> H+ + Glycerophosphoethanolamine + ddca  (cytosol)
   Genes: peg.212

191. Lysophospholipase L1 (2-acylglycerophosphoethanolamine, n-C12:0) (periplasm) (rxn08803), EC 3.1.1.5
   H2O + 1-Acyl-sn-glycero-3-phosphoethanolamine dodecanoyl <=> H+ + Glycerophosphoethanolamine + ddca  (cytosol)
   Genes: peg.212

192. Lysophospholipase L2 (2-acylglycerophosphoethanolamine, n-C14:1) (rxn08840), EC 3.1.1.5
   H2O + 2-Acyl-sn-glycero-3-phosphoethanolamine tetradec-7-enoyl <=> H+ + Glycerophosphoethanolamine + tetradecenoate  (cytosol)
   Genes: peg.212

193. Lysophospholipase L2 (2-acylglycerophosphoglycerol, n-C14:1) (rxn08847), EC 3.1.1.5
   H2O + 2-Acyl-sn-glycero-3-phosphoglycerol tetradec-7-enoyl <=> H+ + Glycerophosphoglycerol + tetradecenoate  (cytosol)
   Genes: peg.212

194. Lysophospholipase L1 (2-acylglycerophosphoglycerol, n-C16:1) (periplasm) (rxn08814), EC 3.1.1.5
   H2O + 1-Acyl-sn-glycero-3-phosphoglycerol hexadec-9-enoyl <=> H+ + Glycerophosphoglycerol + hexadecenoate  (cytosol)
   Genes: peg.212

195. Lysophospholipase L1 (2-acylglycerophosphoglycerol, n-C18:1) (periplasm) (rxn08816), EC 3.1.1.5
   H2O + 1-Acyl-sn-glycero-3-phosphoglycerol octadec-11-enoyl <=> H+ + Glycerophosphoglycerol + octadecenoate  (cytosol)
   Genes: peg.212

196. Lysophospholipase L2 (2-acylglycerophosphoglycerol, n-C14:0) (rxn08846), EC 3.1.1.5
   H2O + 2-Acyl-sn-glycero-3-phosphoglycerol tetradecanoyl <=> H+ + Glycerophosphoglycerol + Myristic acid  (cytosol)
   Genes: peg.212

197. Lysophospholipase L2 (2-acylglycerophosphoglycerol, n-C18:0) (rxn08850), EC 3.1.1.5
   H2O + 2-Acyl-sn-glycero-3-phosphoglycerol octadecanoyl <=> H+ + ocdca + Glycerophosphoglycerol  (cytosol)
   Genes: peg.212

198. Lysophospholipase L2 (2-acylglycerophosphoglycerol, n-C12:0) (rxn08845), EC 3.1.1.5
   H2O + 2-Acyl-sn-glycero-3-phosphoglycerol dodecanoyl <=> H+ + ddca + Glycerophosphoglycerol  (cytosol)
   Genes: peg.212

199. Lysophospholipase L2 (2-acylglycerophosphoglycerol, n-C16:1) (rxn08849), EC 3.1.1.5
   H2O + 2-Acyl-sn-glycero-3-phosphoglycerol hexadec-9-enoyl <=> H+ + Glycerophosphoglycerol + hexadecenoate  (cytosol)
   Genes: peg.212

200. Lysophospholipase L1 (2-acylglycerophosphoglycerol, n-C14:1) (periplasm) (rxn08812), EC 3.1.1.5
   H2O + 1-Acyl-sn-glycero-3-phosphoglycerol tetradec-7-enoyl <=> H+ + Glycerophosphoglycerol + tetradecenoate  (cytosol)
   Genes: peg.212

201. fatty-acid--CoA ligase (hexadecenoate), peroxisomal (rxn09450), EC 6.2.1.3
   ATP + CoA + H+ + hexadecenoate => PPi + AMP + Hexadecenoyl-CoA  (cytosol)
   Genes: (peg.1760) or (peg.2111) or (peg.2115) or (peg.2616) or (peg.828)

202. fatty-acid--CoA ligase (tetradecanoate) (rxn05736), EC 6.2.1.3
   ATP + CoA + H+ + Myristic acid => PPi + AMP + Myristoyl-CoA  (cytosol)
   Genes: (peg.1760) or (peg.2111) or (peg.2115) or (peg.2616) or (peg.828)

203. fatty-acid--CoA ligase (octadecenoate) (rxn09448), EC 6.2.1.3
   ATP + CoA + H+ + octadecenoate => PPi + AMP + Octadecenoyl-CoA  (cytosol)
   Genes: (peg.1760) or (peg.2111) or (peg.2115) or (peg.2616) or (peg.828)

204. 1-tetradecanoyl-sn-glycerol 3-phosphate O-acyltransferase (n-C12:0) (rxn08083), EC 2.3.1.51
   Dodecanoyl-ACP + 1-dodecanoyl-sn-glycerol 3-phosphate => ACP + 1,2-didodecanoyl-sn-glycerol 3-phosphate  (cytosol)
   Genes: peg.2545

205. CDP-diacylglycerol synthetase (n-C12:0) (rxn08306), EC 2.7.7.41
   CTP + 1,2-didodecanoyl-sn-glycerol 3-phosphate <=> PPi + CDP-1,2-didodecanoylglycerol  (cytosol)
   Genes: peg.2224

206. Phosphatidylserine syntase (n-C12:0) (rxn09205), EC 2.7.8.8
   L-Serine + CDP-1,2-didodecanoylglycerol => CMP + H+ + phosphatidylserine didodecanoyl  (cytosol)
   Genes: peg.324

207. Phosphatidylserine decarboxylase (n-C12:0) (rxn09197), EC 4.1.1.65
   2 H+ + phosphatidylserine didodecanoyl <=> CO2 + phosphatidylethanolamine didodecanoyl  (cytosol)
   Genes: peg.323

208. diacylglycerol kinase (n-C12:0) (rxn08294), EC 2.7.1.107
   ATP + 1,2-Diacyl-sn-glycerol didodecanoyl <=> ADP + 1,2-didodecanoyl-sn-glycerol 3-phosphate  (cytosol)
   Genes: peg.761

209. 5-methyl-3-oxo-hexanoyl-ACP:NADP+ oxidoreductase (rxn05385), EC 1.1.1.0
   NADPH + H+ + 5-methyl-3-oxo-hexanoyl-ACP <=> NADP + 5-methyl-3-hydroxy-hexanoyl-ACP  (cytosol)
   Genes: peg.1473

210. 5-methyl-3-hydroxy-hexanoyl-ACP hydro-lyase (rxn05386), EC 4.2.1.0
   5-methyl-3-hydroxy-hexanoyl-ACP <=> H2O + 5-methyl-trans-hex-2-enoyl-ACP  (cytosol)
   Genes: peg.1990

211. 5-methyl-trans-hex-2-enoyl-ACP:NAD+ oxidoreductase (A-specific) (rxn05439), EC 1.3.1.0
   NADH + H+ + 5-methyl-trans-hex-2-enoyl-ACP => NAD + 5-methyl-hexanoyl-ACP  (cytosol)
   Genes: GAPFILLING

212. 5-methyl-hexanoyl-ACP:malonyl-[acyl-carrier-protein] C-acyltransferase (decarboxylating) (rxn05388), EC 2.3.1.0
   H+ + Malonyl-acyl-carrierprotein- + 5-methyl-hexanoyl-ACP => CO2 + ACP + 7-methyl-3-oxo-octanoyl-ACP  (cytosol)
   Genes: peg.1461 and peg.1475

213. 7-methyl-3-oxo-octanoyl-ACP:NADP+ oxidoreductase (rxn05389), EC 1.1.1.0
   NADPH + H+ + 7-methyl-3-oxo-octanoyl-ACP <=> NADP + 7-methyl-3-hydroxy-octanoyl-ACP  (cytosol)
   Genes: peg.1473

214. 7-methyl-3-hydroxy-octanoyl-ACP hydro-lyase (rxn05390), EC 4.2.1.0
   7-methyl-3-hydroxy-octanoyl-ACP <=> H2O + 7-methyl-trans-oct-2-enoyl-ACP  (cytosol)
   Genes: peg.1990

215. 7-methyl-trans-oct-2-enoyl-ACP:NAD+ oxidoreductase (A-specific) (rxn05440), EC 1.3.1.0
   NADH + H+ + 7-methyl-trans-oct-2-enoyl-ACP => NAD + 7-methyl-octanoyl-ACP  (cytosol)
   Genes: GAPFILLING

216. 7-methyl-octanoyl-ACP:malonyl-[acyl-carrier-protein] C-acyltransferase (decarboxylating) (rxn05392), EC 2.3.1.0
   H+ + Malonyl-acyl-carrierprotein- + 7-methyl-octanoyl-ACP => CO2 + ACP + 9-methyl-3-oxo-decanoyl-ACP  (cytosol)
   Genes: peg.1461 and peg.1475

217. 9-methyl-3-oxo-decanoyl-ACP:NADP+ oxidoreductase (rxn05393), EC 1.1.1.0
   NADPH + H+ + 9-methyl-3-oxo-decanoyl-ACP <=> NADP + 9-methyl-3-hydroxy-decanoyl-ACP  (cytosol)
   Genes: peg.1473

218. 9-methyl-3-hydroxy-decanoyl-ACP hydro-lyase (rxn05394), EC 4.2.1.0
   9-methyl-3-hydroxy-decanoyl-ACP <=> H2O + 9-methyl-trans-dec-2-enoyl-ACP  (cytosol)
   Genes: peg.1990

219. 9-methyl-trans-dec-2-enoyl-ACP:NADP+ oxidoreductase (A-specific) (rxn05395), EC 1.3.1.0
   NADPH + H+ + 9-methyl-trans-dec-2-enoyl-ACP => NADP + 9-methyl-decanoyl-ACP  (cytosol)
   Genes: GAPFILLING

220. 9-methyl-decanoyl-ACP:malonyl-[acyl-carrier-protein] C-acyltransferase (decarboxylating) (rxn05396), EC 2.3.1.0
   H+ + Malonyl-acyl-carrierprotein- + 9-methyl-decanoyl-ACP => CO2 + ACP + 11-methyl-3-oxo-dodecanoyl-ACP  (cytosol)
   Genes: peg.1461 and peg.1475

221. 11-methyl-3-oxo-dodecanoyl-ACP:NADP+ oxidoreductase (rxn05397), EC 1.1.1.0
   NADPH + H+ + 11-methyl-3-oxo-dodecanoyl-ACP <=> NADP + 11-methyl-3-hydroxy-dodecanoyl-ACP  (cytosol)
   Genes: peg.1473

222. 11-methyl-3-hydroxy-dodecanoyl-ACP hydro-lyase (rxn05398), EC 4.2.1.0
   11-methyl-3-hydroxy-dodecanoyl-ACP <=> H2O + 11-methyl-trans-dodec-2-enoyl-ACP  (cytosol)
   Genes: peg.1990

223. 11-methyl-trans-dodec-2-enoyl-ACP:NAD+ oxidoreductase (A-specific) (rxn05442), EC 1.3.1.0
   NADH + H+ + 11-methyl-trans-dodec-2-enoyl-ACP => NAD + 11-methyl-dodecanoyl-ACP  (cytosol)
   Genes: GAPFILLING

224. 11-methyl-dodecanoyl-ACP:malonyl-[acyl-carrier-protein] C-acyltransferase (decarboxylating) (rxn05400), EC 2.3.1.0
   H+ + Malonyl-acyl-carrierprotein- + 11-methyl-dodecanoyl-ACP => CO2 + ACP + 13-methyl-3-oxo-tetra-decanoyl-ACP  (cytosol)
   Genes: peg.1461 and peg.1475

225. 13-methyl-3-oxo-tetra-decanoyl-ACP:NADP+ oxidoreductase (rxn05401), EC 1.1.1.0
   NADPH + H+ + 13-methyl-3-oxo-tetra-decanoyl-ACP <=> NADP + 13-methyl-3-hydroxy-tetra-decanoyl-ACP  (cytosol)
   Genes: peg.1473

226. 13-methyl-3-hydroxy-tetra-decanoyl-ACP hydro-lyase (rxn05402), EC 4.2.1.0
   13-methyl-3-hydroxy-tetra-decanoyl-ACP <=> H2O + 13-methyl-trans-tetra-dec-2-enoyl-ACP  (cytosol)
   Genes: peg.1990

227. 13-methyl-trans-tetra-dec-2-enoyl-ACP:NADP+ oxidoreductase (A-specific) (rxn05403), EC 1.3.1.0
   NADPH + H+ + 13-methyl-trans-tetra-dec-2-enoyl-ACP => NADP + 13-methyl-tetra-decanoyl-ACP  (cytosol)
   Genes: GAPFILLING

228. 13-methyl-tetra-decanoyl-ACP:malonyl-[acyl-carrier-protein] C-acyltransferase (decarboxylating) (rxn05404), EC 2.3.1.0
   H+ + Malonyl-acyl-carrierprotein- + 13-methyl-tetra-decanoyl-ACP => CO2 + ACP + 15-methyl-3-oxo-hexa-decanoyl-ACP  (cytosol)
   Genes: peg.1461 and peg.1475

229. 15-methyl-3-oxo-hexa-decanoyl-ACP:NADP+ oxidoreductase (rxn05405), EC 1.1.1.0
   NADPH + H+ + 15-methyl-3-oxo-hexa-decanoyl-ACP <=> NADP + 15-methyl-3-hydroxy-hexa-decanoyl-ACP  (cytosol)
   Genes: peg.1473

230. 15-methyl-3-hydroxy-hexa-decanoyl-ACP hydro-lyase (rxn05406), EC 4.2.1.0
   15-methyl-3-hydroxy-hexa-decanoyl-ACP <=> H2O + 15-methyl-trans-hexa-dec-2-enoyl-ACP  (cytosol)
   Genes: peg.1990

231. 15-methyl-trans-hexa-dec-2-enoyl-ACP:NAD+ oxidoreductase (A-specific) (rxn05444), EC 1.3.1.0
   NADH + H+ + 15-methyl-trans-hexa-dec-2-enoyl-ACP => NAD + 15-methyl-hexa-decanoyl-ACP  (cytosol)
   Genes: GAPFILLING

232. 4-methyl-3-oxo-hexanoyl-ACP:NADP+ oxidoreductase (rxn05360), EC 1.1.1.0
   NADPH + H+ + 4-methyl-3-oxo-hexanoyl-ACP <=> NADP + 4-methyl-3-hydroxy-hexanoyl-ACP  (cytosol)
   Genes: peg.1473

233. 4-methyl-3-hydroxy-hexanoyl-ACP hydro-lyase (rxn05361), EC 4.2.1.0
   4-methyl-3-hydroxy-hexanoyl-ACP <=> H2O + 4-methyl-trans-hex-2-enoyl-ACP  (cytosol)
   Genes: peg.1990

234. 4-methyl-trans-hex-2-enoyl-ACP:NADP+ oxidoreductase (A-specific) (rxn05362), EC 1.3.1.0
   NADPH + H+ + 4-methyl-trans-hex-2-enoyl-ACP => NADP + 4-methyl-hexanoyl-ACP  (cytosol)
   Genes: GAPFILLING

235. 4-methyl-hexanoyl-ACP:malonyl-[acyl-carrier-protein] C-acyltransferase (decarboxylating) (rxn05363), EC 2.3.1.0
   H+ + Malonyl-acyl-carrierprotein- + 4-methyl-hexanoyl-ACP => CO2 + ACP + 6-methyl-3-oxo-octanoyl-ACP  (cytosol)
   Genes: peg.1461 and peg.1475

236. 6-methyl-3-oxo-octanoyl-ACP:NADP+ oxidoreductase (rxn05364), EC 1.1.1.0
   NADPH + H+ + 6-methyl-3-oxo-octanoyl-ACP <=> NADP + 6-methyl-3-hydroxy-octanoyl-ACP  (cytosol)
   Genes: peg.1473

237. 6-methyl-3-hydroxy-octanoyl-ACP hydro-lyase (rxn05365), EC 4.2.1.0
   6-methyl-3-hydroxy-octanoyl-ACP <=> H2O + 6-methyl-trans-oct-2-enoyl-ACP  (cytosol)
   Genes: peg.1990

238. 6-methyl-trans-oct-2-enoyl-ACP:NAD+ oxidoreductase (A-specific) (rxn05434), EC 1.3.1.0
   NADH + H+ + 6-methyl-trans-oct-2-enoyl-ACP => NAD + 6-methyl-octanoyl-ACP  (cytosol)
   Genes: GAPFILLING

239. 6-methyl-octanoyl-ACP:malonyl-[acyl-carrier-protein] C-acyltransferase (decarboxylating) (rxn05367), EC 2.3.1.0
   H+ + Malonyl-acyl-carrierprotein- + 6-methyl-octanoyl-ACP => CO2 + ACP + 8-methyl-3-oxo-decanoyl-ACP  (cytosol)
   Genes: peg.1461 and peg.1475

240. 8-methyl-3-oxo-decanoyl-ACP:NADP+ oxidoreductase (rxn05368), EC 1.1.1.0
   NADPH + H+ + 8-methyl-3-oxo-decanoyl-ACP <=> NADP + 8-methyl-3-hydroxy-decanoyl-ACP  (cytosol)
   Genes: peg.1473

241. 8-methyl-3-hydroxy-decanoyl-ACP hydro-lyase (rxn05369), EC 4.2.1.0
   8-methyl-3-hydroxy-decanoyl-ACP <=> H2O + 8-methyl-trans-dec-2-enoyl-ACP  (cytosol)
   Genes: peg.1990

242. 8-methyl-trans-dec-2-enoyl-ACP:NAD+ oxidoreductase (A-specific) (rxn05435), EC 1.3.1.0
   NADH + H+ + 8-methyl-trans-dec-2-enoyl-ACP => NAD + 8-methyl-decanoyl-ACP  (cytosol)
   Genes: GAPFILLING

243. 8-methyl-decanoyl-ACP:malonyl-[acyl-carrier-protein] C-acyltransferase (decarboxylating) (rxn05371), EC 2.3.1.0
   H+ + Malonyl-acyl-carrierprotein- + 8-methyl-decanoyl-ACP => CO2 + ACP + 10-methyl-3-oxo-dodecanoyl-ACP  (cytosol)
   Genes: peg.1461 and peg.1475

244. 10-methyl-3-oxo-dodecanoyl-ACP:NADP+ oxidoreductase (rxn05372), EC 1.1.1.0
   NADPH + H+ + 10-methyl-3-oxo-dodecanoyl-ACP <=> NADP + 10-methyl-3-hydroxy-dodecanoyl-ACP  (cytosol)
   Genes: peg.1473

245. 10-methyl-3-hydroxy-dodecanoyl-ACP hydro-lyase (rxn05373), EC 4.2.1.0
   10-methyl-3-hydroxy-dodecanoyl-ACP <=> H2O + 10-methyl-trans-dodec-2-enoyl-ACP  (cytosol)
   Genes: peg.1990

246. 10-methyl-trans-dodec-2-enoyl-ACP:NAD+ oxidoreductase (A-specific) (rxn05436), EC 1.3.1.0
   NADH + H+ + 10-methyl-trans-dodec-2-enoyl-ACP => NAD + 10-methyl-dodecanoyl-ACP  (cytosol)
   Genes: GAPFILLING

247. 10-methyl-dodecanoyl-ACP:malonyl-[acyl-carrier-protein] C-acyltransferase (decarboxylating) (rxn05375), EC 2.3.1.0
   H+ + Malonyl-acyl-carrierprotein- + 10-methyl-dodecanoyl-ACP => CO2 + ACP + 12-methyl-3-oxo-tetra-decanoyl-ACP  (cytosol)
   Genes: peg.1461 and peg.1475

248. 12-methyl-3-oxo-tetra-decanoyl-ACP:NADP+ oxidoreductase (rxn05376), EC 1.1.1.0
   NADPH + H+ + 12-methyl-3-oxo-tetra-decanoyl-ACP <=> NADP + 12-methyl-3-hydroxy-tetra-decanoyl-ACP  (cytosol)
   Genes: peg.1473

249. 12-methyl-3-hydroxy-tetra-decanoyl-ACP hydro-lyase (rxn05377), EC 4.2.1.0
   12-methyl-3-hydroxy-tetra-decanoyl-ACP <=> H2O + 12-methyl-trans-tetra-dec-2-enoyl-ACP  (cytosol)
   Genes: peg.1990

250. 12-methyl-trans-tetra-dec-2-enoyl-ACP:NADP+ oxidoreductase (A-specific) (rxn05378), EC 1.3.1.0
   NADPH + H+ + 12-methyl-trans-tetra-dec-2-enoyl-ACP => NADP + 12-methyl-tetra-decanoyl-ACP  (cytosol)
   Genes: GAPFILLING

251. 12-methyl-tetra-decanoyl-ACP:malonyl-[acyl-carrier-protein] C-acyltransferase (decarboxylating) (rxn05379), EC 2.3.1.0
   H+ + Malonyl-acyl-carrierprotein- + 12-methyl-tetra-decanoyl-ACP => CO2 + ACP + 14-methyl-3-oxo-hexa-decanoyl-ACP  (cytosol)
   Genes: peg.1461 and peg.1475

252. 14-methyl-3-oxo-hexa-decanoyl-ACP:NADP+ oxidoreductase (rxn05380), EC 1.1.1.0
   NADPH + H+ + 14-methyl-3-oxo-hexa-decanoyl-ACP <=> NADP + 14-methyl-3-hydroxy-hexa-decanoyl-ACP  (cytosol)
   Genes: peg.1473

253. 14-methyl-3-hydroxy-hexa-decanoyl-ACP hydro-lyase (rxn05381), EC 4.2.1.0
   14-methyl-3-hydroxy-hexa-decanoyl-ACP <=> H2O + 14-methyl-trans-hexa-dec-2-enoyl-ACP  (cytosol)
   Genes: peg.1990

254. 14-methyl-trans-hexa-dec-2-enoyl-ACP:NAD+ oxidoreductase (A-specific) (rxn05438), EC 1.3.1.0
   NADH + H+ + 14-methyl-trans-hexa-dec-2-enoyl-ACP => NAD + 14-methyl-hexa-decanoyl-ACP  (cytosol)
   Genes: GAPFILLING

255. 4-methyl-3-oxo-pentanoyl-ACP:NADP+ oxidoreductase (rxn05410), EC 1.1.1.0
   NADPH + H+ + 4-methyl-3-oxo-pentanoyl-ACP <=> NADP + 4-methyl-3-hydroxy-pentanoyl-ACP  (cytosol)
   Genes: peg.1473

256. 4-methyl-3-hydroxy-pentanoyl-ACP hydro-lyase (rxn05411), EC 4.2.1.0
   4-methyl-3-hydroxy-pentanoyl-ACP <=> H2O + 4-methyl-trans-pent-2-enoyl-ACP  (cytosol)
   Genes: peg.1990

257. 1-tetradec-7-enoyl-sn-glycerol 3-phosphate O-acyltransferase (n-C14:1) (rxn08085), EC 2.3.1.51
   Tetradecenoyl-ACP + 1-tetradec-7-enoyl-sn-glycerol 3-phosphate => ACP + 1,2-ditetradec-7-enoyl-sn-glycerol 3-phosphate  (cytosol)
   Genes: peg.2545

258. CDP-diacylglycerol synthetase (n-C14:1) (rxn08308), EC 2.7.7.41
   CTP + 1,2-ditetradec-7-enoyl-sn-glycerol 3-phosphate <=> PPi + CDP-1,2-ditetradec-7-enoylglycerol  (cytosol)
   Genes: peg.2224

259. Phosphatidylserine syntase (n-C14:1) (rxn09207), EC 2.7.8.8
   L-Serine + CDP-1,2-ditetradec-7-enoylglycerol => CMP + H+ + phosphatidylserine ditetradec-7-enoyl  (cytosol)
   Genes: peg.324

260. Phosphatidylserine decarboxylase (n-C14:1) (rxn09199), EC 4.1.1.65
   2 H+ + phosphatidylserine ditetradec-7-enoyl <=> CO2 + phosphatidylethanolamine ditetradec-7-enoyl  (cytosol)
   Genes: peg.323

261. diacylglycerol kinase (n-C14:1) (rxn08296), EC 2.7.1.107
   ATP + 1,2-Diacyl-sn-glycerol ditetradec-7-enoyl <=> ADP + 1,2-ditetradec-7-enoyl-sn-glycerol 3-phosphate  (cytosol)
   Genes: peg.761

262. Lysophospholipase L1 (2-acylglycerophosphoethanolamine, n-C18:0) (periplasm) (rxn08808), EC 3.1.1.5
   H2O + H+ + L-2-Lysophosphatidylethanolamine => Glycerophosphoethanolamine + ocdca  (cytosol)
   Genes: peg.212

263. (S)-Hydroxyhexanoyl-CoA hydro-lyase (rxn03250), EC 4.2.1.17
   (S)-Hydroxyhexanoyl-CoA <=> H2O + (2E)-Hexenoyl-CoA  (cytosol)
   Genes: (peg.2116) or (peg.2119) or (peg.2331)

264. acyl-CoA dehydrogenase (hexanoyl-CoA) (rxn10010), EC 1.3.99.3
   NADH + H+ + (2E)-Hexenoyl-CoA => NAD + Hexanoyl-CoA  (cytosol)
   Genes: (peg.1754) or (peg.2112) or (peg.2117) or (peg.2124)

265. FACOAL170(ISO) (rxn05252), EC 6.2.1.3
   ATP + CoA + H+ + fa11 => PPi + AMP + fa11coa  (cytosol)
   Genes: (peg.1760) or (peg.2111) or (peg.2115) or (peg.2616) or (peg.828)

266. Ammonia transport via diffusion (rxn05466)
   NH3 [extracellular] <=> NH3 [cytosol]
   Genes: peg.586

267. Propanoate:CoA ligase (ADP-forming) (rxn00669), EC 6.2.1.13
   ATP + CoA + Propionate <=> ADP + Phosphate + Propionyl-CoA  (cytosol)
   Genes: (peg.222) or (peg.476)

268. Acetyl-CoA:formate C-acetyltransferase (rxn04794), EC 2.3.1.54
   CoA + 2-Oxobutyrate <=> Formate + Propionyl-CoA  (cytosol)
   Genes: GAPFILLING

269. formate transport in via proton symport (rxn05559)
   Formate [extracellular] + H+ [extracellular] <=> Formate [cytosol] + H+ [cytosol]
   Genes: peg.591

270. formate dehydrogenase (quinone-8: 2 protons) (rxn10114), EC 1.2.2.1
   Formate [cytosol] + 3 H+ [cytosol] + Ubiquinone-8 [cytosol] => CO2 [cytosol] + 2 H+ [extracellular] + Ubiquinol-8 [cytosol]
   Genes: peg.981 and peg.982

271. Dipeptide transport via ABC system (met-ala) (rxn05536), EC 3.A.1.5.-
   H2O [cytosol] + ATP [cytosol] + met-L-ala-L [extracellular] => ADP [cytosol] + Phosphate [cytosol] + H+ [cytosol] + met-L-ala-L [cytosol]
   Genes: (peg.1173 and peg.1174 and peg.1175 and peg.1176 and peg.1177) or (peg.2518 and peg.2519 and peg.2520 and peg.2521)

272. aminopeptidase (rxn12636)
   H2O + H+ + met-L-ala-L <=> L-Alanine + L-Methionine  (cytosol)
   Genes: (peg.1312) or (peg.2402) or (peg.2439)

273. aminopeptidase (rxn12644)
   H2O + ala-L-Thr-L <=> L-Alanine + L-Threonine  (cytosol)
   Genes: (peg.1312) or (peg.2402) or (peg.2439)

274. aminopeptidase (rxn12643), EC 3.4.13.18
   H2O + Ala-Leu <=> L-Alanine + L-Leucine  (cytosol)
   Genes: (peg.1312) or (peg.2402) or (peg.2439)

275. aminopeptidase (rxn12642), EC 3.4.13.18
   H2O + Ala-His <=> L-Alanine + L-Histidine  (cytosol)
   Genes: (peg.1312) or (peg.2402) or (peg.2439)

276. Sodium-alaninie symporter (rxn05215)
   L-Alanine [extracellular] + Na+_Na [extracellular] <=> L-Alanine [cytosol] + Na+_Na [cytosol]
   Genes: peg.588

277. aminopeptidase (rxn12639), EC 3.4.13.18
   H2O + Ala-Gln <=> L-Alanine + L-Glutamine  (cytosol)
   Genes: (peg.1312) or (peg.2402) or (peg.2439)

278. aminopeptidase (rxn12641), EC 3.4.13.18
   H2O + L-alanylglycine <=> Glycine + L-Alanine  (cytosol)
   Genes: (peg.1312) or (peg.2402) or (peg.2439)

279. Gly-Try aminopeptidase (rxn12847), EC 3.4.11.2
   H2O + Gly-Tyr <=> Glycine + L-Tyrosine  (cytosol)
   Genes: (peg.1312) or (peg.2402) or (peg.2439)

280. Gly-Phe aminopeptidase (rxn12846), EC 3.4.11.2
   H2O + Gly-Phe <=> Glycine + L-Phenylalanine  (cytosol)
   Genes: (peg.1312) or (peg.2402) or (peg.2439)

281. aminopeptidase (rxn12637), EC 3.4.13.18
   H2O + gly-asp-L <=> Glycine + L-Aspartate  (cytosol)
   Genes: (peg.1312) or (peg.2402) or (peg.2439)

282. Gly-Leu aminopeptidase (rxn12845), EC 3.4.11.2
   H2O + Gly-Leu <=> Glycine + L-Leucine  (cytosol)
   Genes: (peg.1312) or (peg.2402) or (peg.2439)

283. aminopeptidase (rxn12635), EC 3.4.13.18
   H2O + Gly-Met <=> Glycine + L-Methionine  (cytosol)
   Genes: (peg.1312) or (peg.2402) or (peg.2439)

284. Gly-Cys aminopeptidase (rxn12844), EC 3.4.11.2
   H2O + Gly-Cys <=> Glycine + L-Cysteine  (cytosol)
   Genes: (peg.1312) or (peg.2402) or (peg.2439)

285. aminopeptidase (rxn12634)
   H2O + gly-glu-L <=> L-Glutamate + Glycine  (cytosol)
   Genes: (peg.1312) or (peg.2402) or (peg.2439)

286. aminopeptidase (rxn12640)
   H2O + ala-L-glu-L <=> L-Glutamate + L-Alanine  (cytosol)
   Genes: (peg.1312) or (peg.2402) or (peg.2439)

287. 4-Hydroxy-L-glutamate:2-oxoglutarate aminotransferase (rxn02339), EC 2.6.1.23
   2-Oxoglutarate + 4-Hydroxy-L-glutamate <=> L-Glutamate + 4-Hydroxy-2-oxoglutarate  (cytosol)
   Genes: (peg.1224) or (peg.44) or (peg.745)

288. 10-Formyltetrahydrofolate:L-glutamate ligase (ADP-forming) (rxn01210), EC 6.3.2.12
   ATP + L-Glutamate + 10-Formyltetrahydrofolate => ADP + Phosphate + H+ + 10-Formyl-THF-L-glutamate  (cytosol)
   Genes: peg.452

289. Acetyl-L,L-diaminopimelate aminotransferase (rxn03086), EC 2.6.1.-
   2-Oxoglutarate + N-acetyl-LL-2,6-diaminopimelate <=> L-Glutamate + L-2-Acetamido-6-oxopimelate  (cytosol)
   Genes: GAPFILLING

290. Acetyl-CoA:L-2,3,4,5-tetrahydrodipicolinate N2-acetyltransferase (rxn03030), EC 2.3.1.89
   H2O + Acetyl-CoA + tetrahydrodipicolinate <=> CoA + L-2-Acetamido-6-oxopimelate  (cytosol)
   Genes: GAPFILLING

291. aminopeptidase (rxn12633), EC 3.4.13.18
   H2O + ala-L-asp-L <=> L-Alanine + L-Aspartate  (cytosol)
   Genes: (peg.1312) or (peg.2402) or (peg.2439)

292. UDP-N-acetylmuramate:L-alanine ligase (ADP-forming) (rxn02286), EC 6.3.2.8
   ATP + L-Alanine + UDP-MurNAc => ADP + Phosphate + H+ + UDP-N-acetylmuramoyl-L-alanine  (cytosol)
   Genes: peg.1856

293. UDP-N-acetylmuramoyl-L-alanine:D-glutamate ligase(ADP-forming) (rxn02008), EC 6.3.2.9
   ATP + D-Glutamate + UDP-N-acetylmuramoyl-L-alanine => ADP + Phosphate + H+ + UDP-N-acetylmuramoyl-L-alanyl-D-glutamate  (cytosol)
   Genes: peg.1859

294. Carbamoyl-phosphate:L-aspartate carbamoyltransferase (rxn01018), EC 2.1.3.2
   L-Aspartate + Carbamoylphosphate => Phosphate + 2 H+ + N-Carbamoyl-L-aspartate  (cytosol)
   Genes: peg.2

295. (S)-Dihydroorotate amidohydrolase (rxn01465), EC 3.5.2.3
   H2O + S-Dihydroorotate <=> H+ + N-Carbamoyl-L-aspartate  (cytosol)
   Genes: peg.61

296. L-Aspartic acid:oxygen oxidoreductase (deaminating) (rxn00262), EC 1.4.3.2
   H2O + O2 + L-Aspartate => NH3 + H2O2 + Oxaloacetate  (cytosol)
   Genes: peg.2555

297. membrane alanyl aminopeptidase (rxn00650), EC 3.4.11.2
   H2O + Cys-Gly <=> Glycine + L-Cysteine  (cytosol)
   Genes: (peg.1312) or (peg.2402) or (peg.2439)

298. aminopeptidase (rxn12646), EC 3.4.13.18
   H2O + Gly-Gln <=> Glycine + L-Glutamine  (cytosol)
   Genes: (peg.1312) or (peg.2402) or (peg.2439)

299. aminopeptidase (rxn12645)
   H2O + gly-asn-L <=> Glycine + L-Asparagine  (cytosol)
   Genes: (peg.1312) or (peg.2402) or (peg.2439)

300. Carbon-dioxide:L-glutamine amido-ligase (ADP-forming, (rxn00414), EC 6.3.5.5
   H2O + 2 ATP + L-Glutamine + H2CO3 => 2 ADP + Phosphate + L-Glutamate + H+ + Carbamoylphosphate  (cytosol)
   Genes: peg.60 and peg.64

301. thiazole phosphate synthesis (rxn09310)
   ATP + L-Tyrosine + L-Cysteine + 1-deoxy-D-xylulose5-phosphate => H2O + CO2 + PPi + AMP + L-Alanine + 4-Methyl-5--2-phosphoethyl-thiazole + 4-Hydroxy-benzylalcohol  (cytosol)
   Genes: (peg.109 and peg.1535) or (peg.1535 and peg.2170)

302. 5-Methyltetrahydrofolate:L-homocysteine S-methyltransferase (rxn00693), EC 2.1.1.14
   Homocysteine + 5-Methyltetrahydrofolate <=> L-Methionine + Tetrahydrofolate  (cytosol)
   Genes: GAPFILLING

303. 5,6,7,8-Tetrahydrofolate:NADP+ oxidoreductase (rxn00686), EC 1.5.1.3
   NADP + Tetrahydrofolate <=> NADPH + H+ + Dihydrofolate  (cytosol)
   Genes: GAPFILLING

304. Na+/malate symporter (rxn05207)
   L-Malate [extracellular] + Na+_Na [extracellular] <=> L-Malate [cytosol] + Na+_Na [cytosol]
   Genes: peg.573

305. L-malate transport in via proton symport (rxn05605), EC 2.A.56.-.-
   H+ [extracellular] + L-Malate [extracellular] <=> H+ [cytosol] + L-Malate [cytosol]
   Genes: peg.573

306. Proton sodium antiport (rxn05209)
   H+ [cytosol] + Na+_Na [extracellular] <=> H+ [extracellular] + Na+_Na [cytosol]
   Genes: peg.1827

307. Na+:proline symport (rxn05221)
   L-Proline [extracellular] + Na+_Na [extracellular] <=> L-Proline [cytosol] + Na+_Na [cytosol]
   Genes: peg.807

308. L-Glutamine-ABC transport (rxn05155), EC 3.6.3.21, 7.4.2.1
   H2O [cytosol] + ATP [cytosol] + L-Glutamine [extracellular] => ADP [cytosol] + Phosphate [cytosol] + L-Glutamine [cytosol] + H+ [cytosol]
   Genes: peg.1032 and peg.1033 and peg.1034

309. Dipeptide transport via ABC system (gly-asp) (rxn05537), EC 3.6.3.23
   H2O [cytosol] + ATP [cytosol] + gly-asp-L [extracellular] => ADP [cytosol] + Phosphate [cytosol] + H+ [cytosol] + gly-asp-L [cytosol]
   Genes: (peg.1173 and peg.1174 and peg.1175 and peg.1176 and peg.1177) or (peg.2518 and peg.2519 and peg.2520 and peg.2521)

310. 4-hydroxyphenylacetate,NADH:oxygen oxidoreductase (3-hydroxylating) (rxn01945), EC 1.14.13.3
   NADH + O2 + H+ + 4-Hydroxyphenylacetate => H2O + NAD + Homoprotocatechuate  (cytosol)
   Genes: peg.2110

311. Mercury (Hg+2) ABC transporter (rxn10343)
   H2O [cytosol] + ATP [cytosol] + Hg2+ [cytosol] => ADP [cytosol] + Phosphate [cytosol] + H+ [cytosol] + Hg2+ [extracellular]
   Genes: peg.383

312. L-Valine-ABC transport (rxn05168), EC 3.6.3.22
   H2O [cytosol] + ATP [cytosol] + L-Valine [extracellular] => ADP [cytosol] + Phosphate [cytosol] + H+ [cytosol] + L-Valine [cytosol]
   Genes: (peg.2257 and peg.2258 and peg.2259 and peg.2260) or (peg.2263)

313. Dipeptide transport via ABC system (ala-leu) (rxn05544), EC 3.6.3.23, 3.A.1.5.-
   H2O [cytosol] + ATP [cytosol] + Ala-Leu [extracellular] => ADP [cytosol] + Phosphate [cytosol] + H+ [cytosol] + Ala-Leu [cytosol]
   Genes: (peg.1173 and peg.1174 and peg.1175 and peg.1176 and peg.1177) or (peg.2518 and peg.2519 and peg.2520 and peg.2521)

314. ATP:GTP 3'-pyrophosphotransferase (rxn00303), EC 2.7.6.5
   ATP + GTP <=> AMP + Guanosine 5'-triphosphate,3'-diphosphate  (cytosol)
   Genes: peg.2252

315. magnesium transport in/out via permease (no H+) (rxn05616), EC 1.A.35.-.-
   Mg_Mg [extracellular] => Mg_Mg [cytosol]
   Genes: (peg.1995) or (peg.600)

316. 10-methyl-undecanoyl-ACP:malonyl-[acyl-carrier-protein] C-acyltransferase (decarboxylating) (rxn05425), EC 2.3.1.0
   H+ + Malonyl-acyl-carrierprotein- + 10-methyl-undecanoyl-ACP => CO2 + ACP + 12-methyl-3-oxo-tridecanoyl-ACP  (cytosol)
   Genes: peg.1461 and peg.1475

317. 12-methyl-3-oxo-tridecanoyl-ACP:NADP+ oxidoreductase (rxn05426), EC 1.1.1.0
   NADPH + H+ + 12-methyl-3-oxo-tridecanoyl-ACP <=> NADP + 12-methyl-3-hydroxy-tridecanoyl-ACP  (cytosol)
   Genes: peg.1473

318. 12-methyl-3-hydroxy-tridecanoyl-ACP hydro-lyase (rxn05427), EC 4.2.1.0
   12-methyl-3-hydroxy-tridecanoyl-ACP <=> H2O + 12-methyl-trans-tridec-2-enoyl-ACP  (cytosol)
   Genes: peg.1990

319. 2,3-Dihydroxy-3-methylbutanoate:NADP+ oxidoreductase (isomerizing) (rxn02186), EC 1.1.1.86
   NADPH + H+ + ALCTT <=> NADP + 2,3-Dihydroxy-isovalerate  (cytosol)
   Genes: peg.1086

320. Gly-Cys ABC transporters (rxn12848), EC 3.A.1.5.-
   H2O [cytosol] + ATP [cytosol] + Gly-Cys [extracellular] => ADP [cytosol] + Phosphate [cytosol] + Gly-Cys [cytosol]
   Genes: (peg.1173 and peg.1174 and peg.1175 and peg.1176 and peg.1177) or (peg.2518 and peg.2519 and peg.2520 and peg.2521)

321. L-methionine R-oxide transport via ABC system (rxn05614)
   H2O [cytosol] + ATP [cytosol] + L-methionine R-oxide [extracellular] => ADP [cytosol] + Phosphate [cytosol] + H+ [cytosol] + L-methionine R-oxide [cytosol]
   Genes: (peg.1491 and peg.1492 and peg.1493) or (peg.805)

322. L-lactate reversible transport via proton symport (rxn05602)
   H+ [extracellular] + L-Lactate [extracellular] <=> H+ [cytosol] + L-Lactate [cytosol]
   Genes: peg.825

323. Uridine:orthophosphate ribosyltransferase (rxn01366), EC 2.4.2.3
   Phosphate + H+ + Uridine <=> Uracil + Ribose 1-phosphate  (cytosol)
   Genes: peg.1540

324. Uracil ion-coupled transport (rxn05197), EC 2.A.40.-.-
   H+ [extracellular] + Uracil [extracellular] <=> H+ [cytosol] + Uracil [cytosol]
   Genes: (peg.1380) or (peg.1700)

325. Adenosine:orthophosphate ribosyltransferase (rxn01138), EC 2.4.2.1
   Phosphate + H+ + Adenosine <=> Adenine + Ribose 1-phosphate  (cytosol)
   Genes: GAPFILLING

326. L-Leucine-ABC transport (rxn05161), EC 3.6.3.22
   H2O [cytosol] + ATP [cytosol] + L-Leucine [extracellular] => ADP [cytosol] + Phosphate [cytosol] + H+ [cytosol] + L-Leucine [cytosol]
   Genes: (peg.2257 and peg.2258 and peg.2259 and peg.2260) or (peg.2263)

327. Undecaprenyl-diphospho-N-acetylmuramoyl-(N-acetylglucosamine)- (rxn03406), EC 6.3.1.2
   ATP + NH3 + Undecaprenyl-diphospho-N-acetylmuramoyl-(N-acetylglucosamine)-L-alanyl-D-glutamyl-L-lysyl-D-alanyl-D-alanine => ADP + Phosphate + H+ + Undecaprenyl-diphospho-N-acetylmuramoyl-(N-acetylglucosamine)-L-alanyl-D-glutaminyl-L-lysyl-D-alanyl-D-alanine  (cytosol)
   Genes: (peg.620) or (peg.626 and peg.688)